# Cardiolipin Biosynthesis CL(18:1(11Z)/16:1(9Z)/18:1(11Z)/22:5(7Z,10Z,13Z,16Z,19Z)) (SMP0069922, PW070936)

Organism: Mus musculus
Category: Metabolic

## Reactions
1. NADH + Dihydroxyacetone phosphate + Hydrogen Ion => NAD + Glycerol 3-phosphate; catalysed by Glycerol-3-phosphate dehydrogenase [NAD(+)], cytoplasmic (Gpd1)
2. Glycerol 3-phosphate + cis-Vaccenoyl-CoA => Coenzyme A + LPA(18:1(11Z)/0:0); catalysed by Glycerol-3-phosphate acyltransferase 1, mitochondrial (Gpam)
3. Palmitoleyl-CoA + LPA(18:1(11Z)/0:0) => Coenzyme A + PA(18:1(11Z)/16:1(9Z)); catalysed by 1-acyl-sn-glycerol-3-phosphate acyltransferase epsilon (Agpat5)
4. Transport: PA(18:1(11Z)/16:1(9Z)) [Mitochondrial Outer Membrane] => PA(18:1(11Z)/16:1(9Z)) [Mitochondrial Inner Membrane]
5. Cytidine triphosphate + PA(18:1(11Z)/16:1(9Z)) => CDP-DG(18:1(11Z)/16:1(9Z)) + Pyrophosphate; catalysed by Phosphatidate cytidylyltransferase 2 (Cds2); EC 2.7.7.41
6. CDP-DG(18:1(11Z)/16:1(9Z)) + Glycerol 3-phosphate => Cytidine monophosphate + PGP(18:1(11Z)/16:1(9Z)); catalysed by CDP-diacylglycerol--glycerol-3-phosphate 3-phosphatidyltransferase, mitochondrial (Pgs1); EC 2.7.8.5
7. Water + PGP(18:1(11Z)/16:1(9Z)) => PG(18:1(11Z)/16:1(9Z)) + Phosphate; catalysed by Phosphatidylglycerophosphatase and protein-tyrosine phosphatase 1 (Ptpmt1)
8. PG(18:1(11Z)/16:1(9Z)) + CDP-DG(18:1(11Z)/22:5(7Z,10Z,13Z,16Z,19Z)) => Cytidine monophosphate + CL(18:1(11Z)/16:1(9Z)/18:1(11Z)/22:5(7Z,10Z,13Z,16Z,19Z)); catalysed by Cardiolipin synthase (CMP-forming) (Crls1)

## Linked pathways
Glycolysis via Dihydroxyacetone phosphate

## Proteins
Glycerol-3-phosphate acyltransferase 1, mitochondrial (Gpam, Q61586); Phosphatidylglycerophosphatase and protein-tyrosine phosphatase 1 (Ptpmt1, Q66GT5); CDP-diacylglycerol--glycerol-3-phosphate 3-phosphatidyltransferase, mitochondrial (Pgs1, Q8BHF7); Phosphatidate cytidylyltransferase 2 (Cds2, Q99L43); 1-acyl-sn-glycerol-3-phosphate acyltransferase epsilon (Agpat5, Q9D1E8); Cardiolipin synthase (CMP-forming) (Crls1, Q80ZM8); Glycerol-3-phosphate dehydrogenase [NAD(+)], cytoplasmic (Gpd1, P13707)

## Metabolites
CDP-DG(18:1(11Z)/16:1(9Z)); CDP-DG(18:1(11Z)/22:5(7Z,10Z,13Z,16Z,19Z)); CL(18:1(11Z)/16:1(9Z)/18:1(11Z)/22:5(7Z,10Z,13Z,16Z,19Z)); Coenzyme A; Cytidine monophosphate; Cytidine triphosphate; Dihydroxyacetone phosphate; Glycerol 3-phosphate; Hydrogen Ion; LPA(18:1(11Z)/0:0); NAD; NADH; PA(18:1(11Z)/16:1(9Z)); PG(18:1(11Z)/16:1(9Z)); PGP(18:1(11Z)/16:1(9Z)); Palmitoleyl-CoA; Phosphate; Pyrophosphate; Water; cis-Vaccenoyl-CoA

## Description
Cardiolipin (CL) is an important component of the inner mitochondrial membrane where it constitutes about 20% of the total lipid composition. It is essential for the optimal function of numerous enzymes that are involved in mitochondrial energy metabolism (Wikipedia). Cardiolipin biosynthesis occurs mainly in the mitochondria, but there also exists an alternative synthesis route for CDP-diacylglycerol that takes place in the endoplasmic reticulum. This second route may supplement this pathway. All membrane-localized enzymes are coloured dark green in the image. First, dihydroxyacetone phosphate (or glycerone phosphate) from glycolysis is used by the cytosolic enzyme glycerol-3-phosphate dehydrogenase [NAD(+)] to synthesize sn-glycerol 3-phosphate. Second, the mitochondrial outer membrane enzyme glycerol-3-phosphate acyltransferase esterifies an acyl-group to the sn-1 position of sn-glycerol 3-phosphate to form 1-acyl-sn-glycerol 3-phosphate (lysophosphatidic acid or LPA). Third, the enzyme 1-acyl-sn-glycerol-3-phosphate acyltransferase converts LPA into phosphatidic acid (PA or 1,2-diacyl-sn-glycerol 3-phosphate) by esterifying an acyl-group to the sn-2 position of the glycerol backbone. PA is then transferred to the inner mitochondrial membrane to continue cardiolipin synthesis. Fourth, magnesium-dependent phosphatidate cytidylyltransferase catalyzes the conversion of PA into CDP-diacylglycerol. Fifth, CDP-diacylglycerol--glycerol-3-phosphate 3-phosphatidyltransferase synthesizes phosphatidylglycerophosphate (PGP). Sixth, phosphatidylglycerophosphatase and protein-tyrosine phosphatase dephosphorylates PGP to form phosphatidylglycerol (PG). Last, cardiolipin synthase catalyzes the synthesis of cardiolipin by transferring a phosphatidyl group from a second CDP-diacylglycerol to PG. It requires a divalent metal cation cofactor.